Biosynthesis of secondary metabolites - Salmonella enterica subsp. enterica serovar Typhimurium ST4/74 (part 3 of 3)
KEGG pathway seb01110
Organism: Salmonella enterica subsp. enterica serovar Typhimurium ST4/74 (Prokaryotes > Bacteria > Enterobacteria > Salmonella)
Genes are placed on KEGG's reference pathway by orthology. The organism may not use every step.

Further reactions
* ADP <=> ATP. ATP + NDP <=> ADP + Nucleoside triphosphate (R00331, EC 2.7.4.6). Catalysed by nucleoside-diphosphate kinase: ndk (STM474_2628).
* L-Glutamate 5-semialdehyde <=> L-Glutamyl 5-phosphate. L-Glutamate 5-semialdehyde + Orthophosphate + NADP+ <=> L-Glutamyl 5-phosphate + NADPH + H+ (R03313, EC 1.2.1.41). Catalysed by glutamate-5-semialdehyde dehydrogenase: proA (STM474_0338).
* N-Acetyl-L-glutamate 5-semialdehyde <=> N-Acetyl-L-glutamate 5-phosphate. N-Acetyl-L-glutamate 5-semialdehyde + Orthophosphate + NADP+ <=> N-Acetyl-L-glutamate 5-phosphate + NADPH + H+ (R03443, EC 1.2.1.38). Catalysed by N-acetyl-gamma-glutamyl-phosphate reductase: argC (STM474_4305).
* L-Ornithine <=> Putrescine. L-Ornithine <=> Putrescine + CO2 (R00670, EC 4.1.1.17). Catalysed by ornithine decarboxylase: speF (STM474_0722), speC (STM474_3262).
* S-Adenosylmethioninamine + Putrescine <=> Spermidine. S-Adenosylmethioninamine + Putrescine <=> 5'-Methylthioadenosine + Spermidine (R01920, EC 2.5.1.16). Catalysed by spermidine synthase: speE (STM474_0175).
* sn-Glycerol 3-phosphate <=> Glycerone phosphate. sn-Glycerol 3-phosphate + NAD+ <=> Glycerone phosphate + NADH + H+ (R00842, EC 1.1.1.94). Catalysed by glycerol-3-phosphate dehydrogenase (NAD(P)+): gpsA (STM474_3873).
* sn-Glycerol 3-phosphate <=> Glycerone phosphate. sn-Glycerol 3-phosphate + NADP+ <=> Glycerone phosphate + NADPH + H+ (R00844, EC 1.1.1.94). Catalysed by glycerol-3-phosphate dehydrogenase (NAD(P)+): gpsA.
* sn-Glycerol 3-phosphate <=> Glycerone phosphate. sn-Glycerol 3-phosphate + FAD <=> Glycerone phosphate + FADH2 (R00848, EC 1.1.5.3). Catalysed by glycerol-3-phosphate dehydrogenase: glpA (STM474_2380), glpD (STM474_3693); glycerol-3-phosphate dehydrogenase subunit B: glpB (STM474_2381); glycerol-3-phosphate dehydrogenase subunit C: glpC (STM474_2382).
* sn-Glycerol 3-phosphate <=> 1-Acyl-sn-glycerol 3-phosphate. sn-Glycerol 3-phosphate + Acyl-CoA <=> 1-Acyl-sn-glycerol 3-phosphate + CoA (R00851, EC 2.3.1.15). Catalysed by glycerol-3-phosphate O-acyltransferase: plsB (STM474_4429).
* sn-Glycerol 3-phosphate <=> 1-Acyl-sn-glycerol 3-phosphate. Acyl phosphate + sn-Glycerol 3-phosphate <=> 1-Acyl-sn-glycerol 3-phosphate + Orthophosphate (R12241, EC 2.3.1.275). Catalysed by acyl phosphate:glycerol-3-phosphate acyltransferase: ygiH (STM474_3361).
* D-Ribulose 5-phosphate <=> D-Xylulose 5-phosphate (R01529, EC 5.1.3.1). Catalysed by ribulose-phosphate 3-epimerase: rpe (STM474_3650), STM474_4262.
* 2-Polyprenyl-6-methoxyphenol <=> 2-Polyprenyl-6-methoxy-1,4-benzoquinone. 2-Polyprenyl-6-methoxyphenol + Oxygen <=> 2-Polyprenyl-6-methoxy-1,4-benzoquinone + H2O (R08773, EC 1.14.13.-). Catalysed by 2-octaprenyl-6-methoxyphenol hydroxylase: ubiH.
* 2-Polyprenyl-6-methoxy-1,4-benzoquinone <=> 2-Polyprenyl-3-methyl-6-methoxy-1,4-benzoquinone. 2-Polyprenyl-6-methoxy-1,4-benzoquinone + S-Adenosyl-L-methionine <=> 2-Polyprenyl-3-methyl-6-methoxy-1,4-benzoquinone + S-Adenosyl-L-homocysteine (R08774). Catalysed by demethylmenaquinone methyltransferase / 2-methoxy-6-polyprenyl-1,4-benzoquinol methylase: ubiE.
* 2-Polyprenyl-3-methyl-6-methoxy-1,4-benzoquinone <=> 2-Polyprenyl-3-methyl-5-hydroxy-6-methoxy-1,4-benzoquinone. 2-Polyprenyl-3-methyl-6-methoxy-1,4-benzoquinone + Reduced acceptor + Oxygen <=> 2-Polyprenyl-3-methyl-5-hydroxy-6-methoxy-1,4-benzoquinone + Acceptor + H2O (R08775, EC 1.14.13.-). Catalysed by 3-demethoxyubiquinol 3-hydroxylase: ubiF.
* D-Fructose 6-phosphate <=> D-Fructose 1,6-bisphosphate. ATP + D-Fructose 6-phosphate <=> ADP + D-Fructose 1,6-bisphosphate (R00756, EC 2.7.1.11). Catalysed by 6-phosphofructokinase 1: pfkA (STM474_4244); 6-phosphofructokinase 2: pfkB (STM474_1331).
* D-Fructose 1,6-bisphosphate <=> Glycerone phosphate + D-Glyceraldehyde 3-phosphate (R01068, EC 4.1.2.13). Catalysed by fructose-bisphosphate aldolase, class II: fba (STM474_3215); fructose-bisphosphate aldolase, class I: fbaB (STM474_2228).
* D-Glyceraldehyde 3-phosphate <=> Glycerone phosphate (R01015, EC 5.3.1.1). Catalysed by triosephosphate isomerase (TIM): tpiA (STM474_4263).
* D-Glyceraldehyde 3-phosphate <=> 3-Phospho-D-glyceroyl phosphate. D-Glyceraldehyde 3-phosphate + Orthophosphate + NAD+ <=> 3-Phospho-D-glyceroyl phosphate + NADH + H+ (R01061, EC 1.2.1.12). Catalysed by glyceraldehyde 3-phosphate dehydrogenase (phosphorylating): gapA (STM474_1294).
* D-Glyceraldehyde 3-phosphate + D-Fructose 6-phosphate <=> D-Erythrose 4-phosphate + D-Xylulose 5-phosphate. D-Fructose 6-phosphate + D-Glyceraldehyde 3-phosphate <=> D-Erythrose 4-phosphate + D-Xylulose 5-phosphate (R01067, EC 2.2.1.1). Catalysed by transketolase: STM474_2437, STM474_2438, tkt (STM474_2577), tktA (STM474_3223).
* D-Glyceraldehyde 3-phosphate + Sedoheptulose 7-phosphate <=> D-Xylulose 5-phosphate + D-Ribose 5-phosphate. Sedoheptulose 7-phosphate + D-Glyceraldehyde 3-phosphate <=> D-Ribose 5-phosphate + D-Xylulose 5-phosphate (R01641, EC 2.2.1.1). Catalysed by transketolase: STM474_2437, STM474_2438, tkt, tktA.
* D-Ribose 5-phosphate <=> 5-Phospho-alpha-D-ribose 1-diphosphate. ATP + D-Ribose 5-phosphate <=> AMP + 5-Phospho-alpha-D-ribose 1-diphosphate (R01049, EC 2.7.6.1). Catalysed by ribose-phosphate pyrophosphokinase: prsA (STM474_1799).
* D-Ribose 5-phosphate <=> D-Ribulose 5-phosphate (R01056, EC 5.3.1.6). Catalysed by ribose 5-phosphate isomerase A: rpiA (STM474_3210).
* D-Glyceraldehyde 3-phosphate + Sedoheptulose 7-phosphate <=> D-Erythrose 4-phosphate + D-Fructose 6-phosphate. Sedoheptulose 7-phosphate + D-Glyceraldehyde 3-phosphate <=> D-Erythrose 4-phosphate + D-Fructose 6-phosphate (R08575, EC 2.2.1.2). Catalysed by transaldolase: talB (STM474_0007), talA (STM474_2576).
* D-Fructose 6-phosphate <=> D-Fructose 1,6-bisphosphate. D-Fructose 1,6-bisphosphate + H2O <=> D-Fructose 6-phosphate + Orthophosphate (R00762, EC 3.1.3.11). Catalysed by fructose-1,6-bisphosphatase II: glpX (STM474_4267); fructose-1,6-bisphosphatase I: fbp (STM474_4612).
* 2-Oxoadipate <=> Glutaryl-CoA. 2-Oxoadipate + CoA + NAD+ <=> Glutaryl-CoA + CO2 + NADH + H+ (R01933, EC 1.2.1.-). Catalysed by dihydrolipoyl dehydrogenase: lpdA; 2-oxoglutarate dehydrogenase E2 component (dihydrolipoamide succinyltransferase): sucB.
* Indole <=> L-Tryptophan. L-Serine + Indole <=> L-Tryptophan + H2O (R00674, EC 4.2.1.20). Catalysed by tryptophan synthase alpha chain: trpA; tryptophan synthase beta chain: trpB.
* S-Adenosyl-L-methionine <=> S-Adenosylmethioninamine. S-Adenosyl-L-methionine + H+ <=> S-Adenosylmethioninamine + CO2 (R00178, EC 4.1.1.50). Catalysed by S-adenosylmethionine decarboxylase: speD (STM474_0174).
* Shikimate <=> 3-Dehydroshikimate. Shikimate + NAD+ <=> 3-Dehydroshikimate + NADH + H+ (R06847, EC 1.1.1.282). Catalysed by quinate/shikimate dehydrogenase: aroE.
* L-Arginine <=> L-Citrulline. L-Arginine + H2O <=> L-Citrulline + Ammonia (R00552, EC 3.5.3.6). Catalysed by arginine deiminase: STM474_4664.
* L-Arginine <=> Agmatine. L-Arginine <=> Agmatine + CO2 (R00566, EC 4.1.1.19). Catalysed by arginine decarboxylase: adiA (STM474_4492); arginine decarboxylase: speA (STM474_3234).
* Agmatine <=> Putrescine. Agmatine + H2O <=> Putrescine + Urea (R01157, EC 3.5.3.11). Catalysed by agmatinase: speB (STM474_3225).
* Prephenate <=> 3-(4-Hydroxyphenyl)pyruvate. Prephenate + NAD+ <=> 3-(4-Hydroxyphenyl)pyruvate + CO2 + NADH + H+ (R01728, EC 1.3.1.12). Catalysed by chorismate mutase / prephenate dehydrogenase: tyrA.
* Isocitrate <=> Oxalosuccinate. Isocitrate + NADP+ <=> Oxalosuccinate + NADPH + H+ (R01899, EC 1.1.1.42). Catalysed by isocitrate dehydrogenase: icdA (STM474_1236).
* Oxalosuccinate <=> 2-Oxoglutarate. Oxalosuccinate <=> 2-Oxoglutarate + CO2 (R00268, EC 1.1.1.42). Catalysed by isocitrate dehydrogenase: icdA.
* (S)-Malate <=> Fumarate. (S)-Malate <=> Fumarate + H2O (R01082, EC 4.2.1.2). Catalysed by fumarate hydratase D: ydhz (STM474_1393); fumarate hydratase, class I: fumA (STM474_1475), fumB (STM474_4496); fumarate hydratase subunit alpha: STM474_0787; fumarate hydratase subunit beta: STM474_0786; fumarate hydratase, class II: fumC (STM474_1476).
* D-Glucose 1-phosphate <=> alpha-D-Glucose 6-phosphate (R00959, EC 5.4.2.2). Catalysed by phosphoglucomutase: pgm (STM474_0719).
* alpha-D-Glucose 6-phosphate <=> beta-D-Glucose 6-phosphate (R02739, EC 5.1.3.15, 5.3.1.9). Catalysed by glucose-6-phosphate 1-epimerase: yeaD (STM474_1293); glucose-6-phosphate isomerase: pgi (STM474_4415); glucose-6-phosphate isomerase, archaeal: STM474_2892.
* beta-D-Glucose 6-phosphate <=> D-Glucono-1,5-lactone 6-phosphate. beta-D-Glucose 6-phosphate + NADP+ <=> D-Glucono-1,5-lactone 6-phosphate + NADPH + H+ (R02736, EC 1.1.1.363, 1.1.1.49). Catalysed by glucose-6-phosphate 1-dehydrogenase: zwf (STM474_1918).
* D-Glucono-1,5-lactone 6-phosphate <=> 6-Phospho-D-gluconate. D-Glucono-1,5-lactone 6-phosphate + H2O <=> 6-Phospho-D-gluconate (R02035, EC 3.1.1.31). Catalysed by 6-phosphogluconolactonase: ybhE (STM474_0810).
* 6-Phospho-D-gluconate <=> D-Ribulose 5-phosphate. 6-Phospho-D-gluconate + NADP+ <=> D-Ribulose 5-phosphate + CO2 + NADPH + H+ (R01528, EC 1.1.1.44). Catalysed by 6-phosphogluconate dehydrogenase: gnd (STM474_2166).
* 6-Phospho-D-gluconate <=> D-Ribulose 5-phosphate. 6-Phospho-D-gluconate + NAD+ <=> D-Ribulose 5-phosphate + CO2 + NADH + H+ (R10221, EC 1.1.1.343). Catalysed by 6-phosphogluconate dehydrogenase: gnd.
* beta-D-Glucose 6-phosphate <=> D-Glucono-1,5-lactone 6-phosphate. beta-D-Glucose 6-phosphate + NAD+ <=> D-Glucono-1,5-lactone 6-phosphate + NADH + H+ (R10907, EC 1.1.1.363). Catalysed by glucose-6-phosphate 1-dehydrogenase: zwf.
* alpha-D-Glucose 6-phosphate <=> beta-D-Fructose 6-phosphate (R02740, EC 5.3.1.9). Catalysed by glucose-6-phosphate isomerase: pgi; glucose-6-phosphate isomerase, archaeal: STM474_2892.
* alpha-D-Glucose 6-phosphate <=> D-Fructose 6-phosphate (R13199, EC 5.3.1.9). Catalysed by glucose-6-phosphate isomerase: pgi; glucose-6-phosphate isomerase, archaeal: STM474_2892.
* D-Glucose 1-phosphate <=> D-Glucose 6-phosphate (R08639, EC 5.4.2.2). Catalysed by phosphoglucomutase: pgm.
* D-Glucose 6-phosphate <=> D-Glucose. ATP + D-Glucose <=> ADP + D-Glucose 6-phosphate (R00299, EC 2.7.1.2). Catalysed by glucokinase: glk (STM474_2504).
* D-Gluconic acid <=> 6-Phospho-D-gluconate. ATP + D-Gluconic acid <=> ADP + 6-Phospho-D-gluconate (R01737, EC 2.7.1.12). Catalysed by gluconokinase: STM474_3708, idnK (STM474_4683).
* D-Glucose <=> D-Glucono-1,5-lactone. D-Glucose + Ubiquinone <=> D-Glucono-1,5-lactone + Ubiquinol (R06620, EC 1.1.5.2). Catalysed by quinoprotein glucose dehydrogenase: gcd (STM474_0178).
* D-Glucose 6-phosphate <=> D-Fructose 6-phosphate (R00771, EC 5.3.1.9). Catalysed by glucose-6-phosphate isomerase: pgi; glucose-6-phosphate isomerase, archaeal: STM474_2892.
* 1D-myo-Inositol 3-phosphate <=> myo-Inositol. 1D-myo-Inositol 3-phosphate + H2O <=> myo-Inositol + Orthophosphate (R01187, EC 3.1.3.25). Catalysed by myo-inositol-1(or 4)-monophosphatase: suhB (STM474_2650).
* myo-Inositol <=> 2,4,6/3,5-Pentahydroxycyclohexanone. myo-Inositol + NAD+ <=> 2,4,6/3,5-Pentahydroxycyclohexanone + NADH + H+ (R01183, EC 1.1.1.18). Catalysed by myo-inositol 2-dehydrogenase / D-chiro-inositol 1-dehydrogenase: iolG (STM474_4622), STM474_4629.
* Starch <=> D-Glucose 1-phosphate. Starch + Orthophosphate <=> Amylose + D-Glucose 1-phosphate (R02111, EC 2.4.1.1). Catalysed by glycogen phosphorylase: malP (STM474_3682), glgP (STM474_3701); 4-alpha-glucanotransferase: malQ (STM474_3681).
* Starch <=> Maltose + Dextrin. Starch <=> Dextrin + Maltose (R02112, EC 3.2.1.1). Catalysed by alpha-amylase: amyA (STM474_1995), malS (STM474_3836).
* Maltodextrin <=> Maltose. Maltodextrin + H2O <=> Maltose (R11262, EC 3.2.1.1). Catalysed by alpha-amylase: amyA, malS.
* alpha,alpha-Trehalose <=> D-Glucose. alpha,alpha-Trehalose + H2O <=> 2 D-Glucose (R00010, EC 3.2.1.28). Catalysed by alpha,alpha-trehalase: treA (STM474_1817), treF (STM474_3771).
* L-Homoserine <=> O-Succinyl-L-homoserine. Succinyl-CoA + L-Homoserine <=> CoA + O-Succinyl-L-homoserine (R01777, EC 2.3.1.46). Catalysed by homoserine O-succinyltransferase/O-acetyltransferase: metA (STM474_4371).
* O-Succinyl-L-homoserine <=> Succinate + L-Cystathionine. O-Succinyl-L-homoserine + L-Cysteine <=> L-Cystathionine + Succinate (R03260, EC 2.5.1.48). Catalysed by cystathionine gamma-synthase: metB (STM474_4284).
* Succinate <=> Succinyl-CoA. ATP + Succinate + CoA <=> ADP + Orthophosphate + Succinyl-CoA (R00405, EC 6.2.1.5). Catalysed by succinyl-CoA synthetase alpha subunit: sucD (STM474_0762); succinyl-CoA synthetase beta subunit: sucC (STM474_0761).
* Succinate <=> Fumarate. Quinone + Succinate <=> Hydroquinone + Fumarate (R02164, EC 1.3.5.1). Catalysed by succinate dehydrogenase flavoprotein subunit: sdhA (STM474_0757); succinate dehydrogenase iron-sulfur subunit: sdhB (STM474_0758); succinate dehydrogenase cytochrome b subunit: sdhC (STM474_0755); succinate dehydrogenase membrane anchor subunit: sdhD (STM474_0756); succinate dehydrogenase flavoprotein subunit: frdA (STM474_4540); succinate dehydrogenase iron-sulfur subunit: frdB (STM474_4539); succinate dehydrogenase subunit C: frdC (STM474_4538); succinate dehydrogenase subunit D: frdD (STM474_4537).
* L-Threonine <=> Glycine. L-Threonine <=> Glycine + Acetaldehyde (R00751, EC 4.1.2.48). Catalysed by threonine aldolase: ltaA (STM474_0921).
* L-Threonine <=> 2-Oxobutanoate. L-Threonine <=> 2-Oxobutanoate + Ammonia (R00996, EC 4.3.1.19). Catalysed by threonine dehydratase: tdcB, ilvA.
* Fe-coproporphyrin III <=> Coproporphyrin III. Fe-coproporphyrin III + 2 H+ <=> Coproporphyrin III + Fe2+ (R11329, EC 4.99.1.9). Catalysed by protoporphyrin/coproporphyrin ferrochelatase: hemH.
* Aminofructose 6-phosphate <=> Iminoerythrose 4-phosphate. Aminofructose 6-phosphate + D-Ribose 5-phosphate <=> Iminoerythrose 4-phosphate + Sedoheptulose 7-phosphate (R06590, EC 2.2.1.1). Catalysed by transketolase: STM474_2437, STM474_2438, tkt, tktA.
* AMP <=> ADP. ATP + AMP <=> 2 ADP (R00127, EC 2.7.4.3). Catalysed by adenylate kinase: adk (STM474_0508).
* IMP <=> 1-(5'-Phosphoribosyl)-5-formamido-4-imidazolecarboxamide. IMP + H2O <=> 1-(5'-Phosphoribosyl)-5-formamido-4-imidazolecarboxamide (R01127, EC 3.5.4.10). Catalysed by phosphoribosylaminoimidazolecarboxamide formyltransferase / IMP cyclohydrolase: purH (STM474_4362).
* IMP <=> Xanthosine 5'-phosphate. IMP + NAD+ + H2O <=> Xanthosine 5'-phosphate + NADH + H+ (R01130, EC 1.1.1.205). Catalysed by IMP dehydrogenase: imdH (STM474_2612).
* Xanthosine 5'-phosphate <=> Xanthine. Xanthosine 5'-phosphate + Diphosphate <=> Xanthine + 5-Phospho-alpha-D-ribose 1-diphosphate (R02142, EC 2.4.2.22, 2.4.2.8). Catalysed by hypoxanthine phosphoribosyltransferase: hpt (STM474_0179); xanthine phosphoribosyltransferase: gpt (STM474_0332).
* Xanthosine 5'-phosphate <=> Xanthosine. Xanthosine 5'-phosphate + H2O <=> Xanthosine + Orthophosphate (R02719, EC 3.1.3.5). Catalysed by 5'-nucleotidase: nagD (STM474_0702); 5'/3'-nucleotidase: surE (STM474_3067); 5'-nucleotidase / UDP-sugar diphosphatase: ushA (STM474_0515).
* Xanthosine <=> Xanthine. Xanthosine + Orthophosphate <=> Xanthine + alpha-D-Ribose 1-phosphate (R02297, EC 2.4.2.1). Catalysed by purine-nucleoside phosphorylase: xapA (STM474_2524); purine-nucleoside phosphorylase: deoD (STM474_4775); purine/pyrimidine-nucleoside phosphorylase: yaie (STM474_0408).
* L-Asparagine <=> L-Aspartate. ATP + L-Aspartate + Ammonia <=> AMP + Diphosphate + L-Asparagine (R00483, EC 6.3.1.1). Catalysed by aspartate--ammonia ligase: asnA (STM474_4056).
* L-Asparagine <=> L-Aspartate. L-Asparagine + H2O <=> L-Aspartate + Ammonia (R00485, EC 3.5.1.1). Catalysed by L-asparaginase: ansA (STM474_1298), ansB (STM474_3254), STM474_3766; L-asparaginase / beta-aspartyl-peptidase: ybiK (STM474_0872).
* Sulfate <=> Adenylyl sulfate. ATP + Sulfate <=> Diphosphate + Adenylyl sulfate (R00529, EC 2.7.7.4). Catalysed by sulfate adenylyltransferase subunit 1: cysN (STM474_3074); sulfate adenylyltransferase subunit 2: cysD (STM474_3075).
* L-Asparagine <=> L-Aspartate. ATP + L-Aspartate + L-Glutamine + H2O <=> AMP + Diphosphate + L-Asparagine + L-Glutamate (R00578, EC 6.3.5.4). Catalysed by asparagine synthase (glutamine-hydrolysing): asnB (STM474_0701).
* N-Acetylornithine <=> L-Ornithine. N-Acetylornithine + H2O <=> Acetate + L-Ornithine (R00669, EC 3.5.1.16). Catalysed by acetylornithine deacetylase: argE (STM474_4304).
* Ethanol <=> Acetaldehyde. Ethanol + NADP+ <=> Acetaldehyde + NADPH + H+ (R00746, EC 1.1.1.2). Catalysed by alcohol/geraniol dehydrogenase (NADP+): yjgB (STM474_4684).
* Ethanol <=> Acetaldehyde. Ethanol + NAD+ <=> Acetaldehyde + NADH + H+ (R00754, EC 1.1.1.1). Catalysed by alcohol dehydrogenase: STM474_4224; S-(hydroxymethyl)glutathione dehydrogenase / alcohol dehydrogenase: STM474_1639; alcohol dehydrogenase: eutG (STM474_2564); acetaldehyde dehydrogenase / alcohol dehydrogenase: adhE (STM474_1766); alcohol dehydrogenase, propanol-preferring: adhP (STM474_1580).
* 5-Phosphoribosylamine <=> 5-Phospho-alpha-D-ribose 1-diphosphate. 5-Phosphoribosylamine + Diphosphate + L-Glutamate <=> L-Glutamine + 5-Phospho-alpha-D-ribose 1-diphosphate + H2O (R01072, EC 2.4.2.14). Catalysed by amidophosphoribosyltransferase: purF (STM474_2460).
* L-Leucine <=> 4-Methyl-2-oxopentanoate. L-Leucine + 2-Oxoglutarate <=> 4-Methyl-2-oxopentanoate + L-Glutamate (R01090, EC 2.6.1.42). Catalysed by branched-chain amino acid aminotransferase: ilvE.
* Butanoyl-CoA <=> Crotonoyl-CoA. Butanoyl-CoA + FAD <=> FADH2 + Crotonoyl-CoA (R01175, EC 1.3.8.7). Catalysed by acyl-CoA dehydrogenase: STM474_0883.
* alpha-D-Glucose <=> beta-D-Glucose (R01602, EC 5.1.3.3). Catalysed by aldose 1-epimerase: galM (STM474_0798).
* beta-D-Glucose <=> beta-D-Glucose 6-phosphate. ATP + beta-D-Glucose <=> ADP + beta-D-Glucose 6-phosphate (R01600, EC 2.7.1.2). Catalysed by glucokinase: glk.
* Apo-[acyl-carrier protein] <=> Acyl-carrier protein. CoA + Apo-[acyl-carrier protein] <=> Adenosine 3',5'-bisphosphate + Acyl-carrier protein (R01625, EC 2.7.8.7). Catalysed by holo-[acyl-carrier protein] synthase: acpS (STM474_2682); enterobactin synthetase component D / holo-[acyl-carrier protein] synthase: entD.
* alpha-D-Glucose <=> alpha-D-Glucose 6-phosphate. ATP + alpha-D-Glucose <=> ADP + alpha-D-Glucose 6-phosphate (R01786, EC 2.7.1.2). Catalysed by glucokinase: glk.
* (S)-3-Hydroxybutanoyl-CoA <=> Acetoacetyl-CoA. (S)-3-Hydroxybutanoyl-CoA + NAD+ <=> Acetoacetyl-CoA + NADH + H+ (R01975, EC 1.1.1.35). Catalysed by 3-hydroxyacyl-CoA dehydrogenase / enoyl-CoA hydratase / 3-hydroxybutyryl-CoA epimerase: fadJ (STM474_2487); 3-hydroxyacyl-CoA dehydrogenase / enoyl-CoA hydratase / 3-hydroxybutyryl-CoA epimerase / enoyl-CoA isomerase: fadB (STM474_4161).
* N-Acetylornithine <=> N-Acetyl-L-glutamate 5-semialdehyde. N-Acetylornithine + 2-Oxoglutarate <=> N-Acetyl-L-glutamate 5-semialdehyde + L-Glutamate (R02283, EC 2.6.1.11). Catalysed by acetylornithine/N-succinyldiaminopimelate aminotransferase: argD (STM474_3635).
* Prunasin <=> Mandelonitrile. Prunasin + H2O <=> Mandelonitrile + D-Glucose (R02558, EC 3.2.1.21). Catalysed by beta-glucosidase: bglX.
* Prunasin <=> Amygdalin. Prunasin + D-Glucose <=> Amygdalin + H2O (R02985, EC 3.2.1.21). Catalysed by beta-glucosidase: bglX.
* (S)-3-Hydroxybutanoyl-CoA <=> Crotonoyl-CoA. (S)-3-Hydroxybutanoyl-CoA <=> Crotonoyl-CoA + H2O (R03026, EC 4.2.1.17). Catalysed by 3-hydroxyacyl-CoA dehydrogenase / enoyl-CoA hydratase / 3-hydroxybutyryl-CoA epimerase: fadJ; 3-hydroxyacyl-CoA dehydrogenase / enoyl-CoA hydratase / 3-hydroxybutyryl-CoA epimerase / enoyl-CoA isomerase: fadB.
* (S)-2-Methylbutanoyl-CoA <=> 2-Methylbut-2-enoyl-CoA. (S)-2-Methylbutanoyl-CoA + Acceptor <=> 2-Methylbut-2-enoyl-CoA + Reduced acceptor (R03172, EC 1.3.8.7). Catalysed by acyl-CoA dehydrogenase: STM474_0883.
* 5-Phosphoribosylamine <=> 5'-Phosphoribosylglycinamide. ATP + 5-Phosphoribosylamine + Glycine <=> ADP + Orthophosphate + 5'-Phosphoribosylglycinamide (R04144, EC 6.3.4.13). Catalysed by phosphoribosylamine---glycine ligase: purD (STM474_4361).
* 5'-Phosphoribosylglycinamide <=> 5'-Phosphoribosyl-N-formylglycinamide. 10-Formyltetrahydrofolate + 5'-Phosphoribosylglycinamide <=> Tetrahydrofolate + 5'-Phosphoribosyl-N-formylglycinamide (R04325, EC 2.1.2.2). Catalysed by phosphoribosylglycinamide formyltransferase 1: purN (STM474_2603).
* 5'-Phosphoribosyl-N-formylglycinamide <=> 2-(Formamido)-N1-(5'-phosphoribosyl)acetamidine. ATP + 5'-Phosphoribosyl-N-formylglycinamide + L-Glutamine + H2O <=> ADP + Orthophosphate + 2-(Formamido)-N1-(5'-phosphoribosyl)acetamidine + L-Glutamate (R04463, EC 6.3.5.3). Catalysed by phosphoribosylformylglycinamidine synthase: purG (STM474_2670).
* 2-(Formamido)-N1-(5'-phosphoribosyl)acetamidine <=> Aminoimidazole ribotide. ATP + 2-(Formamido)-N1-(5'-phosphoribosyl)acetamidine <=> ADP + Orthophosphate + Aminoimidazole ribotide (R04208, EC 6.3.3.1). Catalysed by phosphoribosylformylglycinamidine cyclo-ligase: purM (STM474_2602).
* Aminoimidazole ribotide <=> 5-Carboxyamino-1-(5-phospho-D-ribosyl)imidazole. ATP + Aminoimidazole ribotide + HCO3- <=> ADP + Orthophosphate + 5-Carboxyamino-1-(5-phospho-D-ribosyl)imidazole (R07404, EC 6.3.4.18). Catalysed by 5-(carboxyamino)imidazole ribonucleotide synthase: purK (STM474_0554).
* 5-Carboxyamino-1-(5-phospho-D-ribosyl)imidazole <=> 1-(5-Phospho-D-ribosyl)-5-amino-4-imidazolecarboxylate (R07405, EC 5.4.99.18). Catalysed by 5-(carboxyamino)imidazole ribonucleotide mutase: purE (STM474_0555).
* 1-(5-Phospho-D-ribosyl)-5-amino-4-imidazolecarboxylate <=> 1-(5'-Phosphoribosyl)-5-amino-4-(N-succinocarboxamide)-imidazole. ATP + 1-(5-Phospho-D-ribosyl)-5-amino-4-imidazolecarboxylate + L-Aspartate <=> ADP + Orthophosphate + 1-(5'-Phosphoribosyl)-5-amino-4-(N-succinocarboxamide)-imidazole (R04591, EC 6.3.2.6). Catalysed by phosphoribosylaminoimidazole-succinocarboxamide synthase: purC (STM474_2590).
* 1-(5'-Phosphoribosyl)-5-amino-4-(N-succinocarboxamide)-imidazole <=> 1-(5'-Phosphoribosyl)-5-amino-4-imidazolecarboxamide. 1-(5'-Phosphoribosyl)-5-amino-4-(N-succinocarboxamide)-imidazole <=> Fumarate + 1-(5'-Phosphoribosyl)-5-amino-4-imidazolecarboxamide (R04559, EC 4.3.2.2). Catalysed by adenylosuccinate lyase: purB (STM474_1230).
* 1-(5'-Phosphoribosyl)-5-amino-4-imidazolecarboxamide <=> 1-(5'-Phosphoribosyl)-5-formamido-4-imidazolecarboxamide. 10-Formyltetrahydrofolate + 1-(5'-Phosphoribosyl)-5-amino-4-imidazolecarboxamide <=> Tetrahydrofolate + 1-(5'-Phosphoribosyl)-5-formamido-4-imidazolecarboxamide (R04560, EC 2.1.2.3). Catalysed by phosphoribosylaminoimidazolecarboxamide formyltransferase / IMP cyclohydrolase: purH.
* 5'-Phosphoribosylglycinamide <=> 5'-Phosphoribosyl-N-formylglycinamide. Formate + ATP + 5'-Phosphoribosylglycinamide <=> ADP + Orthophosphate + 5'-Phosphoribosyl-N-formylglycinamide (R06974, EC 6.3.1.21). Catalysed by phosphoribosylglycinamide formyltransferase 2: purT (STM474_1915).
* (2S,3S)-3-Hydroxy-2-methylbutanoyl-CoA <=> 2-Methylacetoacetyl-CoA. (2S,3S)-3-Hydroxy-2-methylbutanoyl-CoA + NAD+ <=> 2-Methylacetoacetyl-CoA + NADH + H+ (R04203, EC 1.1.1.35). Catalysed by 3-hydroxyacyl-CoA dehydrogenase / enoyl-CoA hydratase / 3-hydroxybutyryl-CoA epimerase: fadJ; 3-hydroxyacyl-CoA dehydrogenase / enoyl-CoA hydratase / 3-hydroxybutyryl-CoA epimerase / enoyl-CoA isomerase: fadB.
* (2S,3S)-3-Hydroxy-2-methylbutanoyl-CoA <=> 2-Methylbut-2-enoyl-CoA. (2S,3S)-3-Hydroxy-2-methylbutanoyl-CoA <=> 2-Methylbut-2-enoyl-CoA + H2O (R04204, EC 4.2.1.17). Catalysed by 3-hydroxyacyl-CoA dehydrogenase / enoyl-CoA hydratase / 3-hydroxybutyryl-CoA epimerase: fadJ; 3-hydroxyacyl-CoA dehydrogenase / enoyl-CoA hydratase / 3-hydroxybutyryl-CoA epimerase / enoyl-CoA isomerase: fadB.
* 2-Octaprenyl-6-methoxy-1,4-benzoquinone <=> 2-Octaprenyl-3-methyl-6-methoxy-1,4-benzoquinone. 2-Octaprenyl-6-methoxy-1,4-benzoquinone + S-Adenosyl-L-methionine <=> 2-Octaprenyl-3-methyl-6-methoxy-1,4-benzoquinone + S-Adenosyl-L-homocysteine (R04990). Catalysed by demethylmenaquinone methyltransferase / 2-methoxy-6-polyprenyl-1,4-benzoquinol methylase: ubiE.
* 2-Octaprenyl-3-methyl-5-hydroxy-6-methoxy-1,4-benzoquinone <=> Ubiquinone-8. 2-Octaprenyl-3-methyl-5-hydroxy-6-methoxy-1,4-benzoquinone + S-Adenosyl-L-methionine <=> Ubiquinone-8 + S-Adenosyl-L-homocysteine (R05614, EC 2.1.1.64). Catalysed by 2-polyprenyl-6-hydroxyphenyl methylase / 3-demethylubiquinone-9 3-methyltransferase: ubiG.
* UDP-glucose <=> D-Glucose 1-phosphate. UTP + D-Glucose 1-phosphate <=> Diphosphate + UDP-glucose (R00289, EC 2.7.7.9). Catalysed by UTP--glucose-1-phosphate uridylyltransferase: galU (STM474_1769), galF (STM474_2183).
* D-Fructose <=> D-Fructose 6-phosphate. ATP + D-Fructose <=> ADP + D-Fructose 6-phosphate (R00760, EC 2.7.1.4). Catalysed by fructokinase: yajF (STM474_0410).
* Sucrose <=> D-Fructose. Sucrose + H2O <=> D-Fructose + D-Glucose (R00801, EC 3.2.1.20). Catalysed by alpha-glucosidase: malZ (STM474_0420).
* UDP-glucose <=> alpha,alpha'-Trehalose 6-phosphate. UDP-glucose + alpha-D-Glucose 6-phosphate <=> UDP + alpha,alpha'-Trehalose 6-phosphate (R02737, EC 2.4.1.15). Catalysed by trehalose 6-phosphate synthase: otsA (STM474_1960).
* alpha,alpha'-Trehalose 6-phosphate <=> alpha,alpha-Trehalose. alpha,alpha'-Trehalose 6-phosphate + H2O <=> alpha,alpha-Trehalose + Orthophosphate (R02778, EC 3.1.3.12). Catalysed by trehalose 6-phosphate phosphatase: otsB (STM474_1961).
* Enzyme N6-(dihydrolipoyl)lysine + NAD+ <=> Enzyme N6-(lipoyl)lysine + NADH + H+ (R07618, EC 1.8.1.4). Catalysed by dihydrolipoyl dehydrogenase: lpdA.
* Sinigrin-6-phosphate + H2O <=> Allyl isothiocyanate + Sulfate + D-Glucose 6-phosphate (R13792, EC 3.2.1.86). Catalysed by 6-phospho-beta-glucosidase: bglA (STM474_3198), STM474_3949.

Other genes on the map
* glpE (STM474_3692): thiosulfate sulfurtransferase [K02439; EC 2.8.1.1]
* plsX (STM474_1189): putative glycerol-3-phosphate acyltransferase PlsX [K03621; EC 2.3.1.274]
* yhbT (STM474_3431): putative lipid carrier protein [K24843]

Modules complete in this genome
* Valine/isoleucine biosynthesis, pyruvate => valine / 2-oxobutanoate => isoleucine (M00019)
* Cysteine biosynthesis, serine => cysteine (M00021)
* Shikimate pathway, phosphoenolpyruvate + erythrose-4P => chorismate (M00022)
* Tryptophan biosynthesis, chorismate => tryptophan (M00023)
* Phenylalanine biosynthesis, chorismate => phenylpyruvate => phenylalanine (M00024)
* Riboflavin biosynthesis, plants and bacteria, GTP => riboflavin/FMN/FAD (M00125)
* C10-C20 isoprenoid biosynthesis, bacteria (M00364)
* Histidine biosynthesis, PRPP => histidine (M00026)
* Glyoxylate cycle (M00012)
* Menaquinone biosynthesis, chorismate (+ polyprenyl-PP) => menaquinol (M00116)
* Ubiquinone biosynthesis, prokaryotes, chorismate (+ polyprenyl-PP) => ubiquinol (M00117)
* Pantothenate biosynthesis, valine/L-aspartate => pantothenate (M00119)
* Threonine biosynthesis, aspartate => homoserine => threonine (M00018)
* Heme biosynthesis, plants and bacteria, glutamate => heme (M00121)
* C5 isoprenoid biosynthesis, non-mevalonate pathway (M00096)
* Trehalose biosynthesis, D-glucose-1P => trehalose (M00565)
* Leucine biosynthesis, 2-oxoisovalerate => 2-oxoisocaproate (M00432)
* Siroheme biosynthesis, glutamyl-tRNA => siroheme (M00846)
* dTDP-L-Rha biosynthesis, Glc-1P => dTDP-L-Rha (M00793)
* Ubiquinone biosynthesis, O2-independent, prokaryotes, chorismate (+ polyprenyl-PP) => ubiquinol (M00989)

Related pathways
* Glycolysis / Gluconeogenesis; Citrate cycle (TCA cycle); Pentose phosphate pathway; Ascorbate and aldarate metabolism; Mycolic acid biosynthesis; Ubiquinone and other terpenoid-quinone biosynthesis; Arginine biosynthesis; Purine metabolism; Alanine, aspartate and glutamate metabolism; Glycine, serine and threonine metabolism; Monobactam biosynthesis; Cysteine and methionine metabolism; Valine, leucine and isoleucine degradation; Valine, leucine and isoleucine biosynthesis; Lysine biosynthesis; Carbapenem biosynthesis; Histidine metabolism; Tryptophan metabolism; Phenylalanine, tyrosine and tryptophan biosynthesis; Novobiocin biosynthesis; Phosphonate and phosphinate metabolism; Cyanoamino acid metabolism; Starch and sucrose metabolism; Streptomycin biosynthesis; Polyketide sugar unit biosynthesis; Acarbose and validamycin biosynthesis; Glycerophospholipid metabolism; alpha-Linolenic acid metabolism; Glyoxylate and dicarboxylate metabolism; Butanoate metabolism; Riboflavin metabolism; Pantothenate and CoA biosynthesis; Porphyrin metabolism; Terpenoid backbone biosynthesis; Biosynthesis of various plant secondary metabolites; Biosynthesis of siderophore group nonribosomal peptides
